bin.5.permissive (franciscozorrilla/metaGEM): Nucleotide Salvage Pathway
Organism: an organism or community that the file does not name
35 reactions and 11 genes.
The model file names no subsystems; reactions are grouped by the subsystem or pathway that their identifiers have in BiGG, VMH, KEGG or MetaCyc, so a group may be only a fragment of its pathway.

1. Adenylate kinase (ADK1), EC 2.7.4.3
   AMP + ATP <-> 2 ADP  (cytosol)
   Genes: NODE_13_length_11922_cov_2_956265

2. Adentylate kinase (GTP) (ADK3), EC 2.7.4.4
   AMP + GTP <-> ADP + GDP  (cytosol)
   Genes: NODE_13_length_11922_cov_2_956265

3. Adentylate kinase (ITP) (ADK4)
   AMP + ITP <-> ADP + IDP  (cytosol)
   Genes: NODE_13_length_11922_cov_2_956265

4. Adenosine kinase (ADNK1), EC 2.7.1.74
   Adenosine + ATP -> ADP + AMP + H+  (cytosol)
   Genes: NODE_13_length_11922_cov_2_956265

5. ADPribose diphosphatase (ADPRDP), EC 3.6.1.13
   ADPribose + H2O -> AMP + 2 H+ + Alpha-D-Ribose 5-phosphate  (cytosol)
   Genes: NODE_117_length_4359_cov_3_003020 or NODE_37_length_7766_cov_2_476592

6. Cytidine deaminase (CYTD), EC 3.5.4.5
   Cytidine + H+ + H2O -> Ammonium + Uridine  (cytosol)
   Genes: NODE_66_length_6022_cov_2_684934

7. Pyrimidine-nucleoside phosphorylase (uracil) (PYNP2r), EC 2.4.2.3
   Phosphate + Uridine <-> Alpha-D-Ribose 1-phosphate + Uracil  (cytosol)

8. Purine-nucleoside phosphorylase (Adenosine) (PUNP1), EC 2.4.2.1
   Adenosine + Phosphate <-> Adenine + Alpha-D-Ribose 1-phosphate  (cytosol)

9. Adenine deaminase (ADD), EC 3.5.4.2
   Adenine + H+ + H2O -> Hypoxanthine + Ammonium  (cytosol)

10. Purine-nucleoside phosphorylase (Xanthosine) (PUNP7), EC 2.4.2.1
   Phosphate + Xanthosine <-> Alpha-D-Ribose 1-phosphate + Xanthine  (cytosol)

11. Xanthine phosphoribosyltransferase (XPPT), EC 2.4.2.8
   5-Phospho-alpha-D-ribose 1-diphosphate + Xanthine -> Diphosphate + Xanthosine 5'-phosphate  (cytosol)
   Genes: NODE_254_length_2136_cov_2_835175

12. 5'-nucleotidase (XMP) (NTD10), EC 3.1.3.5
   H2O + Xanthosine 5'-phosphate -> Phosphate + Xanthosine  (cytosol)

13. Deoxyuridine phosphorylase (DURIPP), EC 2.4.2.4
   Deoxyuridine + Phosphate <-> 2-Deoxy-D-ribose 1-phosphate + Uracil  (cytosol)

14. Uracil phosphoribosyltransferase (UPPRT), EC 2.4.2.9
   5-Phospho-alpha-D-ribose 1-diphosphate + Uracil -> Diphosphate + UMP  (cytosol)
   Genes: NODE_90_length_5264_cov_2_430409

15. UMP kinase (UMPK), EC 2.7.4.4
   ATP + UMP <-> ADP + UDP  (cytosol)
   Genes: NODE_236_length_2521_cov_2_334144

16. Deoxyadenylate kinase (DADK), EC 2.7.4.3
   ATP + DAMP <-> ADP + DADP  (cytosol)
   Genes: NODE_13_length_11922_cov_2_956265

17. Diguanylate cyclase (DGUNC)
   2 GTP -> 2 Diphosphate + Cyclic diguanosine monophosphate  (cytosol)
   Genes: NODE_199_length_3013_cov_2_561190 or NODE_267_length_1125_cov_2_820561

18. DTMP kinase (DTMPK), EC 2.7.4.9
   ATP + DTMP <-> ADP + DTDP  (cytosol)

19. Nucleoside-diphosphate kinase (ATP:dTDP) (NDPK4), EC 2.7.4.6
   ATP + DTDP <-> ADP + DTTP  (cytosol)

20. Linear diguanylate phosphodiesterase (LDGUNPD)
   H2O + 5-Phosphoguanylyl(3->5)guanosine -> 2 GMP + H+  (cytosol)

21. Nucleoside-diphosphate kinase (ATP:GDP) (NDPK1), EC 2.7.4.6
   ATP + GDP <-> ADP + GTP  (cytosol)

22. Nucleoside-diphosphate kinase (ATP:UDP) (NDPK2), EC 2.7.4.6
   ATP + UDP <-> ADP + UTP  (cytosol)

23. Nicotinate-nucleotide adenylyltransferase (NNATr), EC 2.7.7.18
   ATP + H+ + Nicotinate D-ribonucleotide <-> Deamino-NAD+ + Diphosphate  (cytosol)

24. 5'-nucleotidase (dCMP) (NTD3), EC 3.1.3.89
   DCMP + H2O -> Deoxycytidine + Phosphate  (cytosol)

25. Deoxycytidine deaminase (DCYTD), EC 3.5.4.5
   Deoxycytidine + H+ + H2O -> Deoxyuridine + Ammonium  (cytosol)
   Genes: NODE_66_length_6022_cov_2_684934

26. Nucleoside-triphosphatase (ITP) (NTP10), EC 3.6.1.5
   H2O + ITP -> H+ + IDP + Phosphate  (cytosol)
   Genes: NODE_3_length_17229_cov_2_789915

27. Nucleoside-triphosphatase (GTP) (NTP3), EC 3.6.5.6
   GTP + H2O -> GDP + H+ + Phosphate  (cytosol)
   Genes: NODE_3_length_17229_cov_2_789915

28. Nucleoside-triphosphatase (CTP) (NTP5), EC 3.6.1.5
   CTP + H2O -> CDP + H+ + Phosphate  (cytosol)
   Genes: NODE_3_length_17229_cov_2_789915

29. Ribonucleoside-diphosphate reductase (CDP) (RNDR3), EC 1.17.4.1
   CDP + Reduced thioredoxin -> DCDP + H2O + Oxidized thioredoxin  (cytosol)
   Genes: NODE_171_length_3460_cov_2_126872

30. Nucleoside-diphosphate kinase (ATP:dCDP) (NDPK7), EC 2.7.4.6
   ATP + DCDP <-> ADP + DCTP  (cytosol)

31. Ribonucleoside-diphosphate reductase (ADP) (RNDR1), EC 1.17.4.1
   ADP + Reduced thioredoxin -> DADP + H2O + Oxidized thioredoxin  (cytosol)
   Genes: NODE_171_length_3460_cov_2_126872

32. Ribonucleoside-diphosphate reductase (GDP) (RNDR2), EC 1.17.4.1
   GDP + Reduced thioredoxin -> DGDP + H2O + Oxidized thioredoxin  (cytosol)
   Genes: NODE_171_length_3460_cov_2_126872

33. Nucleoside-diphosphate kinase (ATP:dGDP) (NDPK5), EC 2.7.4.6
   ATP + DGDP <-> ADP + DGTP  (cytosol)

34. Ribonucleoside-diphosphate reductase (UDP) (RNDR4), EC 1.17.4.1
   Reduced thioredoxin + UDP -> DUDP + H2O + Oxidized thioredoxin  (cytosol)
   Genes: NODE_171_length_3460_cov_2_126872

35. Uridylate kinase (dUMP) (URIDK2r), EC 2.7.4.9
   ATP + DUMP <-> ADP + DUDP  (cytosol)
   Genes: NODE_236_length_2521_cov_2_334144

Genes: NODE_13_length_11922_cov_2_956265, NODE_117_length_4359_cov_3_003020, NODE_37_length_7766_cov_2_476592, NODE_66_length_6022_cov_2_684934, NODE_199_length_3013_cov_2_561190, NODE_267_length_1125_cov_2_820561, NODE_3_length_17229_cov_2_789915, NODE_171_length_3460_cov_2_126872, NODE_236_length_2521_cov_2_334144, NODE_90_length_5264_cov_2_430409, NODE_254_length_2136_cov_2_835175